Reactions with no subsystem in Komagataella phaffii GS115 (part 54 of 129)
Subsystem of modelPP_PHO (edkerk/pcSecYeastSpecies), a genome-scale metabolic model of Komagataella phaffii GS115. It holds 18092 reactions and 849 genes.

8958. PAS chr4 0403 GPImisfoldII (PAS_chr4_0403_ERAD5B)
   PAS_chr4_0403_misf_G3 => PAS_chr4_0403_misf_G4  (endoplasmic reticulum)

8959. PAS chr4 0403 sec Ubc6p Ubc7p Hrd1p Hrd3p Der1p complex (PAS_chr4_0403_ERADM_sec_Ubc6p_Ubc7p_Hrd1p_Hrd3p_Der1p_complex)
   PAS_chr4_0403_misf_G4 => PAS_chr4_0403_misf_G5  (endoplasmic reticulum)

8960. PAS_chr4_0403_ERADM2_sec_Ubc6p_Ubc7p_Doa10p_complex
   PAS_chr4_0403_misf_G4 => PAS_chr4_0403_misf_G5  (endoplasmic reticulum)

8961. PAS_chr4_0403_cycle_accumulation
   PAS_chr4_0403_misf => PAS_chr4_0403_misf2  (endoplasmic reticulum)

8962. PAS chr4 0403 cycle accumulation sec acc kar2p complex (PAS_chr4_0403_cycle_accumulation_sec_acc_Kar2p_complex)
   50 ATP + 50 H2O + PAS_chr4_0403_misf2 => 50 ADP + 50 Phosphate + 50 H+ + PAS_chr4_0403_misfolding_acc  (endoplasmic reticulum)

8963. PAS chr4 0403 ERAD sec Dsk2p Rad23p Uba1p complex (PAS_chr4_0403_ERAD7C_sec_Dsk2p_Rad23p_Uba1p_complex)
   PAS_chr4_0403_misf_G6 => PAS_chr4_0403_misfolding  (cytoplasm)

8964. PAS_chr4_0403_degradation_misfolding_c
   PAS_chr4_0403_misfolding => PAS_chr4_0403_subunit  (cytoplasm)

8965. r_PAS_chr4_0403_subunit_degradation
   230 H2O + 230 ATP + PAS_chr4_0403_subunit => 230 H+ + 230 Phosphate + 15 L-Glutamine + 8 L-Glutamate + 230 ADP + 2 L-Methionine + 16 L-Serine + 6 L-Alanine + 7 L-Aspartate + 4 Glycine + 7 L-Asparagine + 6 L-Arginine + 5 L-Tryptophan + 10 L-Phenylalanine + 18 L-Lysine + 10 L-Tyrosine + 9 L-Threonine + 20 L-Leucine + L-Histidine + 12 L-Valine + 9 L-Proline + 13 L-Isoleucine  (cytoplasm)

8966. PAS_chr4_0403_COPII_TransM_ERGL1B_sec_Sec12p_Sar1p_Sec23p_Sec24p_Bet1p_Bos1p_complex Pre budding complex forming for soluble proteins (PAS_chr4_0403_COPII_TransM_ERGL1B_sec_Sec12p_Sar1p_Sec23p_Sec24p_Bet1p_Bos1p_complex)
   H2O + GTP + PAS_chr4_0403 => Phosphate + H+ + GDP + PAS_chr4_0403_COP_coated  (endoplasmic reticulum)

8967. PAS_chr4_0403_COPII_TransM_ERGL1B_sec_Sec12p_Sar1p_Shl23p_Lst1p_Bet1p_Bos1p_complex Pre budding complex forming for soluble proteins (PAS_chr4_0403_COPII_TransM_ERGL1B_sec_Sec12p_Sar1p_Shl23p_Lst1p_Bet1p_Bos1p_complex)
   H2O + GTP + PAS_chr4_0403 => Phosphate + H+ + GDP + PAS_chr4_0403_COP_coated  (endoplasmic reticulum)

8968. PAS_chr4_0403 Mature (PAS_chr4_0403_Mature)
   PAS_chr4_0403 => PAS_chr4_0403_mature  (Golgi)

8969. PAS_chr4_0606_degradation_misfolding_c
   PAS_chr4_0606_misfolding => PAS_chr4_0606_subunit  (cytoplasm)

8970. r_PAS_chr4_0606_subunit_degradation
   1322 H2O + 1322 ATP + PAS_chr4_0606_subunit => 1322 H+ + 1322 Phosphate + 34 L-Glutamine + 142 L-Glutamate + 1322 ADP + 6 L-Methionine + 112 L-Serine + 55 L-Alanine + 90 L-Aspartate + 40 Glycine + 44 L-Asparagine + 17 L-Arginine + 2 L-Tryptophan + 22 L-Phenylalanine + 79 L-Lysine + 17 L-Tyrosine + 91 L-Threonine + 6 L-Cysteine + 74 L-Leucine + 20 L-Histidine + 71 L-Valine + 31 L-Proline + 65 L-Isoleucine  (cytoplasm)

8971. PAS chr4 0606 OG M1 GLOG Golgi O linked manosylation I sec KTR complex (PAS_chr4_0606_GLOG_Golgi_O_linked_manosylation_I_sec_KTR_complex)
   2 GDP-D-mannose + PAS_chr4_0606_OG_M1 => 2 GDP + PAS_chr4_0606_OG_M1_GOG_G1  (Golgi)

8972. PAS_chr4_0606_OG_M1_GOG_G1 Mature (PAS_chr4_0606_Mature)
   PAS_chr4_0606_OG_M1_GOG_G1 => PAS_chr4_0606_OG_M1_GOG_G1_mature  (Golgi)

8973. PAS chr4 0775 ERAD misfold sec Kar2p complex (PAS_chr4_0775_misfold_ERAD_sec_Kar2p_complex)
   5 ATP + 5 H2O + PAS_chr4_0775 => 5 ADP + 5 Phosphate + 5 H+ + PAS_chr4_0775_misf  (endoplasmic reticulum)

8974. PAS_chr4_0775_ERAD2B
   PAS_chr4_0775_misf => PAS_chr4_0775_misf_G1  (endoplasmic reticulum)

8975. PAS_chr4_0775_ER no real function3 (PAS_chr4_0775_ERAD3B)
   PAS_chr4_0775_misf_G1 => PAS_chr4_0775_misf_G2  (endoplasmic reticulum)

8976. PAS_chr4_0775_ER no real function4 (PAS_chr4_0775_ERAD4B)
   PAS_chr4_0775_misf_G2 => PAS_chr4_0775_misf_G3  (endoplasmic reticulum)

8977. PAS chr4 0775 GPImisfoldII (PAS_chr4_0775_ERAD5B)
   PAS_chr4_0775_misf_G3 => PAS_chr4_0775_misf_G4  (endoplasmic reticulum)

8978. PAS chr4 0775 sec Ubc6p Ubc7p Hrd1p Hrd3p Der1p complex (PAS_chr4_0775_ERADM_sec_Ubc6p_Ubc7p_Hrd1p_Hrd3p_Der1p_complex)
   PAS_chr4_0775_misf_G4 => PAS_chr4_0775_misf_G5  (endoplasmic reticulum)

8979. PAS_chr4_0775_ERADM2_sec_Ubc6p_Ubc7p_Doa10p_complex
   PAS_chr4_0775_misf_G4 => PAS_chr4_0775_misf_G5  (endoplasmic reticulum)

8980. PAS_chr4_0775_cycle_accumulation
   PAS_chr4_0775_misf => PAS_chr4_0775_misf2  (endoplasmic reticulum)

8981. PAS chr4 0775 cycle accumulation sec acc kar2p complex (PAS_chr4_0775_cycle_accumulation_sec_acc_Kar2p_complex)
   50 ATP + 50 H2O + PAS_chr4_0775_misf2 => 50 ADP + 50 Phosphate + 50 H+ + PAS_chr4_0775_misfolding_acc  (endoplasmic reticulum)

8982. PAS chr4 0775 ERAD sec Dsk2p Rad23p Uba1p complex (PAS_chr4_0775_ERAD7C_sec_Dsk2p_Rad23p_Uba1p_complex)
   PAS_chr4_0775_misf_G6 => PAS_chr4_0775_misfolding  (cytoplasm)

8983. PAS_chr4_0775_degradation_misfolding_c
   PAS_chr4_0775_misfolding => PAS_chr4_0775_subunit  (cytoplasm)

8984. r_PAS_chr4_0775_subunit_degradation
   247 H2O + 247 ATP + PAS_chr4_0775_subunit => 247 H+ + 247 Phosphate + 6 L-Glutamine + 7 L-Glutamate + 247 ADP + 3 L-Methionine + 14 L-Serine + 11 L-Alanine + 4 L-Aspartate + 7 Glycine + 7 L-Asparagine + 7 L-Arginine + 4 L-Tryptophan + 17 L-Phenylalanine + 12 L-Lysine + 18 L-Tyrosine + 10 L-Threonine + 23 L-Leucine + L-Histidine + 19 L-Valine + 4 L-Proline + 17 L-Isoleucine  (cytoplasm)

8985. PAS_chr4_0775_COPII_TransM_ERGL1B_sec_Sec12p_Sar1p_Sec23p_Sec24p_Bet1p_Bos1p_complex Pre budding complex forming for soluble proteins (PAS_chr4_0775_COPII_TransM_ERGL1B_sec_Sec12p_Sar1p_Sec23p_Sec24p_Bet1p_Bos1p_complex)
   H2O + GTP + PAS_chr4_0775 => Phosphate + H+ + GDP + PAS_chr4_0775_COP_coated  (endoplasmic reticulum)

8986. PAS_chr4_0775_COPII_TransM_ERGL1B_sec_Sec12p_Sar1p_Shl23p_Lst1p_Bet1p_Bos1p_complex Pre budding complex forming for soluble proteins (PAS_chr4_0775_COPII_TransM_ERGL1B_sec_Sec12p_Sar1p_Shl23p_Lst1p_Bet1p_Bos1p_complex)
   H2O + GTP + PAS_chr4_0775 => Phosphate + H+ + GDP + PAS_chr4_0775_COP_coated  (endoplasmic reticulum)

8987. PAS_chr4_0775 Mature (PAS_chr4_0775_Mature)
   PAS_chr4_0775 => PAS_chr4_0775_mature  (Golgi)

8988. PAS_chr4_0844_DSB_PDI_BIP_NEFS_complex Formation of folding complex with Kar2ATP and disulfide bond formation (PAS_chr4_0844_DSB_sec_BIP_NEFS_complex)
   11.775 ATP + 11.775 H2O + PAS_chr4_0844 => 11.775 ADP + 11.775 Phosphate + 11.775 H+ + PAS_chr4_0844_Kar2ATPcplx  (endoplasmic reticulum)

8989. PAS chr4 0844 DSB ERAD sec Dsk2p Rad23p Uba1p complex (PAS_chr4_0844_ERAD7C_sec_Dsk2p_Rad23p_Uba1p_complex)
   PAS_chr4_0844_DSB_misf_G6 => PAS_chr4_0844_misfolding  (cytoplasm)

8990. PAS_chr4_0844_degradation_misfolding_c
   PAS_chr4_0844_misfolding => PAS_chr4_0844_subunit  (cytoplasm)

8991. r_PAS_chr4_0844_subunit_degradation
   583 H2O + 583 ATP + PAS_chr4_0844_subunit => 583 H+ + 583 Phosphate + 17 L-Glutamine + 55 L-Glutamate + 583 ADP + 4 L-Methionine + 25 L-Serine + 41 L-Alanine + 34 L-Aspartate + 20 Glycine + 16 L-Asparagine + 7 L-Arginine + 3 L-Tryptophan + 18 L-Phenylalanine + 37 L-Lysine + 16 L-Tyrosine + 17 L-Threonine + 6 L-Cysteine + 36 L-Leucine + 13 L-Histidine + 35 L-Valine + 24 L-Proline + 26 L-Isoleucine  (cytoplasm)

8992. PAS_chr4_0844_DSB Mature (PAS_chr4_0844_Mature)
   PAS_chr4_0844_DSB => PAS_chr4_0844_DSB_mature  (Golgi)

8993. PAS_chr4_0844_DSB_mature_GLER3_final demand (PAS_chr4_0844_GLER3_Final_demand)
   PAS_chr4_0844_mature => PAS_chr4_0844_folding  (endoplasmic reticulum)

8994. sec_Pdi1p_complex_formation
   PAS_chr4_0844_folding => sec_Pdi1p_complex  (endoplasmic reticulum)

8995. r_AT250_GQ_6800866_subunit_degradation
   218 H2O + 218 ATP + AT250_GQ_6800866_subunit => 218 H+ + 218 Phosphate + 10 L-Glutamine + 6 L-Glutamate + 218 ADP + 8 L-Methionine + 9 L-Serine + 7 L-Alanine + 10 L-Aspartate + 5 Glycine + 11 L-Asparagine + 11 L-Arginine + 2 L-Tryptophan + 11 L-Phenylalanine + 10 L-Lysine + 11 L-Tyrosine + 8 L-Threonine + 2 L-Cysteine + 16 L-Leucine + 2 L-Histidine + 7 L-Valine + 8 L-Proline + 15 L-Isoleucine  (cytoplasm)

8996. r_AT250_GQ_6801396_subunit_degradation
   741 H2O + 741 ATP + AT250_GQ_6801396_subunit => 741 H+ + 741 Phosphate + 30 L-Glutamine + 39 L-Glutamate + 741 ADP + 7 L-Methionine + 62 L-Serine + 26 L-Alanine + 31 L-Aspartate + 34 Glycine + 24 L-Asparagine + 18 L-Arginine + 6 L-Tryptophan + 26 L-Phenylalanine + 38 L-Lysine + 21 L-Tyrosine + 32 L-Threonine + 13 L-Cysteine + 54 L-Leucine + 16 L-Histidine + 36 L-Valine + 26 L-Proline + 32 L-Isoleucine  (cytoplasm)

8997. r_AT250_GQ_6804378_subunit_degradation
   3315 H2O + 3315 ATP + AT250_GQ_6804378_subunit => 3315 H+ + 3315 Phosphate + 253 L-Glutamine + 149 L-Glutamate + 3315 ADP + 30 L-Methionine + 274 L-Serine + 179 L-Alanine + 135 L-Aspartate + 112 Glycine + 182 L-Asparagine + 85 L-Arginine + 22 L-Tryptophan + 67 L-Phenylalanine + 115 L-Lysine + 65 L-Tyrosine + 157 L-Threonine + 2 L-Cysteine + 148 L-Leucine + 76 L-Histidine + 150 L-Valine + 259 L-Proline + 91 L-Isoleucine  (cytoplasm)

8998. r_AT250_GQ_6805290_SP_degradation
   27 H2O + 27 ATP + AT250_GQ_6805290_sp => 27 H+ + 27 Phosphate + L-Glutamine + 27 ADP + L-Methionine + Glycine + L-Tryptophan + L-Phenylalanine + L-Lysine + 3 L-Tyrosine + L-Cysteine + 5 L-Leucine + 2 L-Valine + 4 L-Isoleucine  (cytoplasm)

8999. r_PAS_FragB_0071_SP_degradation
   27 H2O + 27 ATP + PAS_FragB_0071_sp => 27 H+ + 27 Phosphate + L-Glutamine + 2 L-Glutamate + 27 ADP + L-Methionine + L-Serine + L-Alanine + Glycine + L-Arginine + 2 L-Lysine + L-Threonine + L-Cysteine + 4 L-Leucine + 2 L-Histidine + 3 L-Isoleucine  (cytoplasm)

9000. r_PAS_chr1-1_0011_SP_degradation
   26 H2O + 26 ATP + PAS_chr1-1_0011_sp => 26 H+ + 26 Phosphate + 26 ADP + L-Methionine + L-Serine + 5 L-Alanine + 2 L-Arginine + L-Threonine + 2 L-Cysteine + L-Leucine + L-Histidine + 2 L-Valine + 4 L-Isoleucine  (cytoplasm)

9001. r_PAS_chr1-1_0023_SP_degradation
   27 H2O + 27 ATP + PAS_chr1-1_0023_sp => 27 H+ + 27 Phosphate + L-Glutamine + 2 L-Glutamate + 27 ADP + L-Methionine + 3 L-Serine + L-Aspartate + Glycine + 2 L-Phenylalanine + 3 L-Lysine + L-Threonine + L-Leucine + 3 L-Valine + L-Proline + L-Isoleucine  (cytoplasm)

9002. r_PAS_chr1-1_0035_SP_degradation
   27 H2O + 27 ATP + PAS_chr1-1_0035_sp => 27 H+ + 27 Phosphate + 2 L-Glutamine + 2 L-Glutamate + 27 ADP + L-Methionine + 2 L-Serine + L-Alanine + L-Aspartate + Glycine + L-Asparagine + L-Phenylalanine + L-Threonine + 3 L-Leucine + 3 L-Valine + L-Proline + L-Isoleucine  (cytoplasm)

9003. r_PAS_chr1-1_0123_SP_degradation
   27 H2O + 27 ATP + PAS_chr1-1_0123_sp => 27 H+ + 27 Phosphate + 4 L-Glutamine + 27 ADP + L-Methionine + L-Serine + L-Aspartate + Glycine + 3 L-Asparagine + L-Tryptophan + 2 L-Lysine + 3 L-Leucine + 2 L-Histidine + 2 L-Valine  (cytoplasm)

9004. r_PAS_chr1-1_0237_SP_degradation
   26 H2O + 26 ATP + PAS_chr1-1_0237_sp => 26 H+ + 26 Phosphate + L-Glutamine + 26 ADP + L-Methionine + 3 L-Serine + 2 L-Alanine + L-Arginine + L-Lysine + L-Threonine + L-Cysteine + 3 L-Leucine + 4 L-Valine + 2 L-Isoleucine  (cytoplasm)

9005. r_PAS_chr1-1_0437_SP_degradation
   27 H2O + 27 ATP + PAS_chr1-1_0437_sp => 27 H+ + 27 Phosphate + 2 L-Glutamine + L-Glutamate + 27 ADP + L-Methionine + L-Serine + 2 L-Alanine + L-Aspartate + L-Asparagine + 2 L-Arginine + 3 L-Lysine + L-Tyrosine + 2 L-Threonine + 2 L-Leucine + L-Histidine + L-Isoleucine  (cytoplasm)

9006. r_PAS_chr1-3_0202_SP_degradation
   27 H2O + 27 ATP + PAS_chr1-3_0202_sp => 27 H+ + 27 Phosphate + L-Glutamate + 27 ADP + L-Methionine + 2 L-Serine + L-Aspartate + L-Arginine + 3 L-Phenylalanine + L-Lysine + L-Threonine + 3 L-Leucine + 3 L-Valine + 3 L-Proline + L-Isoleucine  (cytoplasm)

9007. r_PAS_chr1-3_0236_SP_degradation
   27 H2O + 27 ATP + PAS_chr1-3_0236_sp => 27 H+ + 27 Phosphate + L-Glutamate + 27 ADP + L-Methionine + L-Serine + L-Alanine + 2 L-Aspartate + Glycine + L-Asparagine + 3 L-Arginine + L-Tryptophan + L-Lysine + L-Tyrosine + L-Threonine + 2 L-Leucine + 2 L-Valine + L-Proline + L-Isoleucine  (cytoplasm)

9008. r_PAS_chr1-4_0037_SP_degradation
   27 H2O + 27 ATP + PAS_chr1-4_0037_sp => 27 H+ + 27 Phosphate + L-Glutamine + 27 ADP + L-Methionine + L-Serine + L-Alanine + 2 Glycine + 3 L-Arginine + 2 L-Phenylalanine + L-Threonine + 6 L-Leucine + L-Histidine + L-Valine + L-Isoleucine  (cytoplasm)

9009. r_PAS_chr1-4_0091_subunit_degradation
   282 H2O + 282 ATP + PAS_chr1-4_0091_subunit => 282 H+ + 282 Phosphate + 8 L-Glutamine + 16 L-Glutamate + 282 ADP + 7 L-Methionine + 13 L-Serine + 7 L-Alanine + 18 L-Aspartate + 12 Glycine + 7 L-Asparagine + 12 L-Arginine + 2 L-Tryptophan + 5 L-Phenylalanine + 30 L-Lysine + 7 L-Tyrosine + 8 L-Threonine + 3 L-Cysteine + 26 L-Leucine + 4 L-Histidine + 14 L-Valine + 7 L-Proline + 12 L-Isoleucine  (cytoplasm)

9010. r_PAS_chr1-4_0629_SP_degradation
   27 H2O + 27 ATP + PAS_chr1-4_0629_sp => 27 H+ + 27 Phosphate + 2 L-Glutamate + 27 ADP + L-Methionine + L-Serine + 2 L-Alanine + L-Aspartate + Glycine + 2 L-Arginine + L-Tryptophan + 2 L-Phenylalanine + 2 L-Leucine + 2 L-Valine + 2 L-Proline + 2 L-Isoleucine  (cytoplasm)

9011. r_PAS_chr2-1_0039_subunit_degradation
   1190 H2O + 1190 ATP + PAS_chr2-1_0039_subunit => 1190 H+ + 1190 Phosphate + 41 L-Glutamine + 69 L-Glutamate + 1190 ADP + 21 L-Methionine + 86 L-Serine + 28 L-Alanine + 57 L-Aspartate + 27 Glycine + 79 L-Asparagine + 26 L-Arginine + 6 L-Tryptophan + 58 L-Phenylalanine + 74 L-Lysine + 31 L-Tyrosine + 41 L-Threonine + 9 L-Cysteine + 116 L-Leucine + 15 L-Histidine + 49 L-Valine + 14 L-Proline + 70 L-Isoleucine  (cytoplasm)

9012. r_PAS_chr2-1_0417_SP_degradation
   24 H2O + 24 ATP + PAS_chr2-1_0417_sp => 24 H+ + 24 Phosphate + L-Glutamine + 24 ADP + L-Methionine + 2 L-Serine + Glycine + L-Asparagine + L-Arginine + 2 L-Tryptophan + 3 L-Phenylalanine + L-Cysteine + 3 L-Leucine + 2 L-Valine + L-Isoleucine  (cytoplasm)

9013. r_PAS_chr2-1_0433_SP_degradation
   27 H2O + 27 ATP + PAS_chr2-1_0433_sp => 27 H+ + 27 Phosphate + L-Glutamine + 4 L-Glutamate + 27 ADP + 2 L-Methionine + L-Serine + L-Alanine + L-Aspartate + L-Phenylalanine + L-Lysine + L-Threonine + L-Leucine + L-Valine + 3 L-Proline + 3 L-Isoleucine  (cytoplasm)

9014. r_PAS_chr2-1_0546_SP_degradation
   27 H2O + 27 ATP + PAS_chr2-1_0546_sp => 27 H+ + 27 Phosphate + 2 L-Glutamine + 2 L-Glutamate + 27 ADP + L-Methionine + 2 L-Alanine + L-Asparagine + L-Arginine + L-Tryptophan + L-Threonine + 2 L-Leucine + 4 L-Valine + 2 L-Proline + 2 L-Isoleucine  (cytoplasm)

9015. r_PAS_chr2-1_0564_SP_degradation
   48 H2O + 48 ATP + PAS_chr2-1_0564_sp => 48 H+ + 48 Phosphate + 2 L-Glutamine + 48 ADP + 2 L-Methionine + L-Serine + 3 L-Alanine + L-Aspartate + Glycine + 2 L-Asparagine + L-Arginine + 2 L-Phenylalanine + 3 L-Lysine + 2 L-Threonine + L-Cysteine + 9 L-Leucine + L-Histidine + 2 L-Valine + 3 L-Proline + L-Isoleucine  (cytoplasm)

9016. r_PAS_chr2-1_0589_SP_degradation
   27 H2O + 27 ATP + PAS_chr2-1_0589_sp => 27 H+ + 27 Phosphate + L-Glutamate + 27 ADP + L-Methionine + 2 L-Serine + 2 L-Alanine + L-Aspartate + Glycine + 2 L-Asparagine + L-Arginine + L-Lysine + L-Tyrosine + 2 L-Threonine + 2 L-Leucine + 2 L-Valine + L-Proline + L-Isoleucine  (cytoplasm)

9017. r_PAS_chr2-1_0633_SP_degradation
   19 H2O + 19 ATP + PAS_chr2-1_0633_sp => 19 H+ + 19 Phosphate + 19 ADP + L-Methionine + 2 L-Serine + L-Alanine + 2 L-Phenylalanine + L-Lysine + L-Tyrosine + L-Cysteine + 3 L-Leucine + L-Valine + 2 L-Isoleucine  (cytoplasm)

9018. r_PAS_chr2-1_0636_SP_degradation
   27 H2O + 27 ATP + PAS_chr2-1_0636_sp => 27 H+ + 27 Phosphate + L-Glutamate + 27 ADP + L-Methionine + 3 L-Serine + 3 L-Alanine + L-Asparagine + 2 L-Phenylalanine + 4 L-Leucine + 3 L-Valine + 3 L-Isoleucine  (cytoplasm)

9019. r_PAS_chr2-1_0699_SP_degradation
   27 H2O + 27 ATP + PAS_chr2-1_0699_sp => 27 H+ + 27 Phosphate + 2 L-Glutamine + 2 L-Glutamate + 27 ADP + L-Methionine + 5 L-Serine + L-Alanine + L-Aspartate + Glycine + L-Asparagine + L-Lysine + 2 L-Leucine + L-Histidine + L-Valine + 2 L-Proline  (cytoplasm)

9020. r_PAS_chr2-1_0772_SP_degradation
   29 H2O + 29 ATP + PAS_chr2-1_0772_sp => 29 H+ + 29 Phosphate + 29 ADP + L-Methionine + 2 L-Serine + 2 L-Alanine + L-Aspartate + 2 Glycine + L-Arginine + 4 L-Phenylalanine + L-Lysine + L-Threonine + L-Cysteine + 4 L-Leucine + L-Histidine + L-Proline + L-Isoleucine  (cytoplasm)

9021. r_PAS_chr2-2_0114_SP_degradation
   26 H2O + 26 ATP + PAS_chr2-2_0114_sp => 26 H+ + 26 Phosphate + L-Glutamine + 26 ADP + L-Methionine + 2 L-Alanine + Glycine + L-Asparagine + L-Arginine + 2 L-Phenylalanine + L-Lysine + 2 L-Cysteine + 3 L-Leucine + L-Valine + 4 L-Isoleucine  (cytoplasm)

9022. r_PAS_chr2-2_0185_SP_degradation
   27 H2O + 27 ATP + PAS_chr2-2_0185_sp => 27 H+ + 27 Phosphate + 2 L-Glutamine + 2 L-Glutamate + 27 ADP + L-Methionine + 3 L-Serine + 2 L-Aspartate + Glycine + 2 L-Arginine + L-Phenylalanine + L-Lysine + L-Tyrosine + 4 L-Leucine + L-Proline  (cytoplasm)

9023. r_PAS_chr2-2_0427_SP_degradation
   29 H2O + 29 ATP + PAS_chr2-2_0427_sp => 29 H+ + 29 Phosphate + L-Glutamate + 29 ADP + 2 L-Methionine + L-Serine + 3 L-Alanine + L-Aspartate + L-Arginine + 3 L-Phenylalanine + L-Threonine + 6 L-Leucine + 2 L-Proline + 2 L-Isoleucine  (cytoplasm)

9024. r_PAS_chr2-2_0445_subunit_degradation
   439 H2O + 439 ATP + PAS_chr2-2_0445_subunit => 439 H+ + 439 Phosphate + 17 L-Glutamine + 35 L-Glutamate + 439 ADP + 10 L-Methionine + 24 L-Serine + 30 L-Alanine + 24 L-Aspartate + 17 Glycine + 23 L-Asparagine + 13 L-Arginine + 15 L-Phenylalanine + 20 L-Lysine + 4 L-Tyrosine + 18 L-Threonine + 2 L-Cysteine + 24 L-Leucine + L-Histidine + 25 L-Valine + 18 L-Proline + 19 L-Isoleucine  (cytoplasm)

9025. r_PAS_chr3_0338_SP_degradation
   27 H2O + 27 ATP + PAS_chr3_0338_sp => 27 H+ + 27 Phosphate + 27 ADP + L-Methionine + L-Serine + 3 L-Alanine + L-Asparagine + L-Arginine + 3 L-Phenylalanine + L-Lysine + 3 L-Threonine + 3 L-Leucine + L-Valine + 3 L-Isoleucine  (cytoplasm)

9026. r_PAS_chr3_0343_SP_degradation
   32 H2O + 32 ATP + PAS_chr3_0343_sp => 32 H+ + 32 Phosphate + 32 ADP + 2 L-Methionine + 3 L-Serine + L-Alanine + L-Aspartate + L-Asparagine + L-Arginine + L-Phenylalanine + 2 L-Lysine + 7 L-Leucine + 3 L-Valine + L-Proline + 2 L-Isoleucine  (cytoplasm)

9027. r_PAS_chr3_0370_SP_degradation
   27 H2O + 27 ATP + PAS_chr3_0370_sp => 27 H+ + 27 Phosphate + L-Glutamine + 27 ADP + L-Methionine + Glycine + 3 L-Arginine + L-Tryptophan + L-Phenylalanine + 2 L-Lysine + 5 L-Leucine + 4 L-Valine + 2 L-Isoleucine  (cytoplasm)

9028. r_PAS_chr3_0475_SP_degradation
   27 H2O + 27 ATP + PAS_chr3_0475_sp => 27 H+ + 27 Phosphate + 6 L-Glutamate + 27 ADP + L-Methionine + 4 L-Serine + 2 L-Arginine + L-Lysine + L-Threonine + 2 L-Leucine + 3 L-Proline + L-Isoleucine  (cytoplasm)

9029. r_PAS_chr3_0483_SP_degradation
   27 H2O + 27 ATP + PAS_chr3_0483_sp => 27 H+ + 27 Phosphate + L-Glutamine + 27 ADP + L-Methionine + L-Serine + 2 L-Alanine + 2 L-Asparagine + 2 L-Arginine + L-Tryptophan + L-Phenylalanine + L-Lysine + 2 L-Threonine + 3 L-Leucine + L-Valine + 3 L-Isoleucine  (cytoplasm)

9030. r_PAS_chr3_0515_SP_degradation
   27 H2O + 27 ATP + PAS_chr3_0515_sp => 27 H+ + 27 Phosphate + L-Glutamine + 27 ADP + 2 L-Methionine + 2 L-Serine + L-Alanine + L-Aspartate + Glycine + L-Asparagine + 2 L-Arginine + L-Phenylalanine + 2 L-Lysine + L-Threonine + 2 L-Leucine + L-Valine + L-Proline + 2 L-Isoleucine  (cytoplasm)

9031. r_PAS_chr3_0538_subunit_degradation
   1444 H2O + 1444 ATP + PAS_chr3_0538_subunit => 1444 H+ + 1444 Phosphate + 36 L-Glutamine + 66 L-Glutamate + 1444 ADP + 18 L-Methionine + 70 L-Serine + 69 L-Alanine + 53 L-Aspartate + 47 Glycine + 50 L-Asparagine + 56 L-Arginine + 11 L-Tryptophan + 77 L-Phenylalanine + 38 L-Lysine + 37 L-Tyrosine + 56 L-Threonine + 21 L-Cysteine + 144 L-Leucine + 27 L-Histidine + 73 L-Valine + 70 L-Proline + 93 L-Isoleucine  (cytoplasm)

9032. r_PAS_chr3_0685_SP_degradation
   26 H2O + 26 ATP + PAS_chr3_0685_sp => 26 H+ + 26 Phosphate + L-Glutamine + 26 ADP + L-Methionine + 2 L-Serine + L-Alanine + 2 Glycine + 2 L-Phenylalanine + L-Lysine + L-Threonine + L-Cysteine + 4 L-Leucine + 2 L-Valine + 2 L-Isoleucine  (cytoplasm)

9033. r_PAS_chr3_0787_SP_degradation
   27 H2O + 27 ATP + PAS_chr3_0787_sp => 27 H+ + 27 Phosphate + 27 ADP + 2 L-Methionine + 2 L-Serine + 2 L-Alanine + L-Asparagine + L-Arginine + 2 L-Phenylalanine + 3 L-Lysine + L-Cysteine + 4 L-Leucine + 2 L-Valine + L-Proline  (cytoplasm)

9034. r_PAS_chr3_1018_SP_degradation
   19 H2O + 19 ATP + PAS_chr3_1018_sp => 19 H+ + 19 Phosphate + 19 ADP + L-Methionine + 2 L-Alanine + 2 L-Phenylalanine + L-Tyrosine + L-Threonine + 3 L-Cysteine + 3 L-Leucine + 2 L-Isoleucine  (cytoplasm)

9035. r_PAS_chr3_1167_subunit_degradation
   263 H2O + 263 ATP + PAS_chr3_1167_subunit => 263 H+ + 263 Phosphate + 12 L-Glutamine + 11 L-Glutamate + 263 ADP + 5 L-Methionine + 17 L-Serine + 12 L-Alanine + 15 L-Aspartate + 16 Glycine + 11 L-Asparagine + 8 L-Arginine + 2 L-Tryptophan + 8 L-Phenylalanine + 13 L-Lysine + 9 L-Tyrosine + 14 L-Threonine + 3 L-Cysteine + 17 L-Leucine + L-Histidine + 13 L-Valine + L-Proline + 16 L-Isoleucine  (cytoplasm)

9036. r_PAS_chr3_1229_subunit_degradation
   1167 H2O + 1167 ATP + PAS_chr3_1229_subunit => 1167 H+ + 1167 Phosphate + 46 L-Glutamine + 57 L-Glutamate + 1167 ADP + 14 L-Methionine + 70 L-Serine + 26 L-Alanine + 71 L-Aspartate + 26 Glycine + 69 L-Asparagine + 35 L-Arginine + 7 L-Tryptophan + 44 L-Phenylalanine + 64 L-Lysine + 38 L-Tyrosine + 44 L-Threonine + 9 L-Cysteine + 127 L-Leucine + 22 L-Histidine + 46 L-Valine + 20 L-Proline + 64 L-Isoleucine  (cytoplasm)

9037. r_PAS_chr3_1259_SP_degradation
   27 H2O + 27 ATP + PAS_chr3_1259_sp => 27 H+ + 27 Phosphate + 2 L-Glutamate + 27 ADP + L-Methionine + 3 L-Serine + L-Aspartate + Glycine + 2 L-Asparagine + L-Tyrosine + L-Threonine + 2 L-Cysteine + 4 L-Leucine + 2 L-Valine + L-Isoleucine  (cytoplasm)

9038. r_PAS_chr4_0103_SP_degradation
   27 H2O + 27 ATP + PAS_chr4_0103_sp => 27 H+ + 27 Phosphate + 2 L-Glutamine + 27 ADP + L-Methionine + L-Serine + 2 L-Asparagine + 2 L-Arginine + L-Phenylalanine + 2 L-Lysine + 2 L-Leucine + 2 L-Histidine + 2 L-Valine + 2 L-Proline + 2 L-Isoleucine  (cytoplasm)

9039. r_PAS_chr4_0156_SP_degradation
   27 H2O + 27 ATP + PAS_chr4_0156_sp => 27 H+ + 27 Phosphate + 27 ADP + L-Methionine + 3 L-Serine + 2 L-Alanine + Glycine + L-Arginine + L-Tryptophan + 2 L-Phenylalanine + 2 L-Tyrosine + L-Threonine + 3 L-Leucine + L-Valine + 3 L-Isoleucine  (cytoplasm)

9040. r_PAS_chr4_0261_SP_degradation
   20 H2O + 20 ATP + PAS_chr4_0261_sp => 20 H+ + 20 Phosphate + 20 ADP + L-Methionine + 2 L-Alanine + Glycine + L-Lysine + L-Tyrosine + 2 L-Cysteine + 4 L-Leucine + L-Valine + 3 L-Isoleucine  (cytoplasm)

9041. r_PAS_chr4_0395_SP_degradation
   27 H2O + 27 ATP + PAS_chr4_0395_sp => 27 H+ + 27 Phosphate + 3 L-Glutamate + 27 ADP + L-Methionine + L-Serine + 2 L-Alanine + 2 L-Aspartate + L-Arginine + L-Tryptophan + L-Phenylalanine + 3 L-Tyrosine + 2 L-Threonine + 2 L-Valine + L-Proline + L-Isoleucine  (cytoplasm)

9042. r_PAS_chr4_0403_SP_degradation
   27 H2O + 27 ATP + PAS_chr4_0403_sp => 27 H+ + 27 Phosphate + L-Glutamine + 27 ADP + L-Methionine + L-Serine + 2 L-Alanine + L-Aspartate + L-Asparagine + L-Arginine + L-Phenylalanine + 2 L-Threonine + 5 L-Leucine + L-Valine + L-Proline + 3 L-Isoleucine  (cytoplasm)

9043. r_PAS_chr4_0606_SP_degradation
   27 H2O + 27 ATP + PAS_chr4_0606_sp => 27 H+ + 27 Phosphate + 27 ADP + 2 L-Methionine + L-Alanine + L-Aspartate + 2 Glycine + L-Phenylalanine + 3 L-Lysine + 3 L-Tyrosine + 3 L-Threonine + L-Leucine + L-Valine + 2 L-Proline + L-Isoleucine  (cytoplasm)

9044. r_PAS_chr4_0775_SP_degradation
   27 H2O + 27 ATP + PAS_chr4_0775_sp => 27 H+ + 27 Phosphate + 27 ADP + L-Methionine + 2 L-Serine + L-Aspartate + Glycine + L-Asparagine + L-Arginine + L-Phenylalanine + 4 L-Leucine + 2 L-Histidine + 7 L-Isoleucine  (cytoplasm)

9045. r_PAS_chr4_0844_SP_degradation
   28 H2O + 28 ATP + PAS_chr4_0844_sp => 28 H+ + 28 Phosphate + 2 L-Glutamine + 28 ADP + L-Methionine + 2 L-Serine + 4 L-Alanine + 2 L-Asparagine + L-Tryptophan + L-Phenylalanine + L-Lysine + 2 L-Threonine + 3 L-Leucine + L-Valine + 2 L-Isoleucine  (cytoplasm)

9046. PAS_c121_0005 folding into n (PAS_c121_0005_folding_n)
   PAS_c121_0005_peptide => PAS_c121_0005_folding  (nucleus)

9047. PAS_c121_0005 Misfolding (PAS_c121_0005_misfold_n)
   PAS_c121_0005_folding => PAS_c121_0005_misfolding  (nucleus)

9048. PAS_c121_0005 Misfolding (PAS_c121_0005_degradation_misfolding_n)
   PAS_c121_0005_misfolding => PAS_c121_0005_subunit  (nucleus)

9049. PAS_chr1-1_0004 folding into n (PAS_chr1-1_0004_folding_n)
   PAS_chr1-1_0004_peptide => PAS_chr1-1_0004_folding  (nucleus)

9050. PAS_chr1-1_0004 Misfolding (PAS_chr1-1_0004_misfold_n)
   PAS_chr1-1_0004_folding => PAS_chr1-1_0004_misfolding  (nucleus)

9051. PAS_chr1-1_0004 Misfolding (PAS_chr1-1_0004_degradation_misfolding_n)
   PAS_chr1-1_0004_misfolding => PAS_chr1-1_0004_subunit  (nucleus)

9052. PAS_chr1-1_0022 folding into n (PAS_chr1-1_0022_folding_n)
   PAS_chr1-1_0022_peptide => PAS_chr1-1_0022_folding  (nucleus)

9053. PAS_chr1-1_0022 Misfolding (PAS_chr1-1_0022_misfold_n)
   PAS_chr1-1_0022_folding => PAS_chr1-1_0022_misfolding  (nucleus)

9054. PAS_chr1-1_0022 Misfolding (PAS_chr1-1_0022_degradation_misfolding_n)
   PAS_chr1-1_0022_misfolding => PAS_chr1-1_0022_subunit  (nucleus)

9055. PAS_chr1-1_0046 folding into n (PAS_chr1-1_0046_folding_n)
   PAS_chr1-1_0046_peptide => PAS_chr1-1_0046_folding  (nucleus)

9056. PAS_chr1-1_0046 Misfolding (PAS_chr1-1_0046_misfold_n)
   PAS_chr1-1_0046_folding => PAS_chr1-1_0046_misfolding  (nucleus)

9057. PAS_chr1-1_0046 Misfolding (PAS_chr1-1_0046_degradation_misfolding_n)
   PAS_chr1-1_0046_misfolding => PAS_chr1-1_0046_subunit  (nucleus)

9058. PAS_chr1-1_0058 folding into n (PAS_chr1-1_0058_folding_n)
   PAS_chr1-1_0058_peptide => PAS_chr1-1_0058_folding  (nucleus)

9059. PAS_chr1-1_0058 Misfolding (PAS_chr1-1_0058_misfold_n)
   PAS_chr1-1_0058_folding => PAS_chr1-1_0058_misfolding  (nucleus)

9060. PAS_chr1-1_0058 Misfolding (PAS_chr1-1_0058_degradation_misfolding_n)
   PAS_chr1-1_0058_misfolding => PAS_chr1-1_0058_subunit  (nucleus)

9061. PAS_chr1-1_0061 folding into n (PAS_chr1-1_0061_folding_n)
   PAS_chr1-1_0061_peptide => PAS_chr1-1_0061_folding  (nucleus)

9062. PAS_chr1-1_0061 Misfolding (PAS_chr1-1_0061_misfold_n)
   PAS_chr1-1_0061_folding => PAS_chr1-1_0061_misfolding  (nucleus)

9063. PAS_chr1-1_0061 Misfolding (PAS_chr1-1_0061_degradation_misfolding_n)
   PAS_chr1-1_0061_misfolding => PAS_chr1-1_0061_subunit  (nucleus)

9064. PAS_chr1-1_0065 folding into n (PAS_chr1-1_0065_folding_n)
   PAS_chr1-1_0065_peptide => PAS_chr1-1_0065_folding  (nucleus)

9065. PAS_chr1-1_0065 Misfolding (PAS_chr1-1_0065_misfold_n)
   PAS_chr1-1_0065_folding => PAS_chr1-1_0065_misfolding  (nucleus)

9066. PAS_chr1-1_0065 Misfolding (PAS_chr1-1_0065_degradation_misfolding_n)
   PAS_chr1-1_0065_misfolding => PAS_chr1-1_0065_subunit  (nucleus)

9067. PAS_chr1-1_0088 folding into n (PAS_chr1-1_0088_folding_n)
   PAS_chr1-1_0088_peptide => PAS_chr1-1_0088_folding  (nucleus)

9068. PAS_chr1-1_0088 Misfolding (PAS_chr1-1_0088_misfold_n)
   PAS_chr1-1_0088_folding => PAS_chr1-1_0088_misfolding  (nucleus)

9069. PAS_chr1-1_0088 Misfolding (PAS_chr1-1_0088_degradation_misfolding_n)
   PAS_chr1-1_0088_misfolding => PAS_chr1-1_0088_subunit  (nucleus)

9070. PAS_chr1-1_0179 folding into n (PAS_chr1-1_0179_folding_n)
   PAS_chr1-1_0179_peptide => PAS_chr1-1_0179_folding  (nucleus)

9071. PAS_chr1-1_0179 Misfolding (PAS_chr1-1_0179_misfold_n)
   PAS_chr1-1_0179_folding => PAS_chr1-1_0179_misfolding  (nucleus)

9072. PAS_chr1-1_0179 Misfolding (PAS_chr1-1_0179_degradation_misfolding_n)
   PAS_chr1-1_0179_misfolding => PAS_chr1-1_0179_subunit  (nucleus)

9073. PAS_chr1-1_0187 folding into n (PAS_chr1-1_0187_folding_n)
   PAS_chr1-1_0187_peptide => PAS_chr1-1_0187_folding  (nucleus)

9074. PAS_chr1-1_0187 Misfolding (PAS_chr1-1_0187_misfold_n)
   PAS_chr1-1_0187_folding => PAS_chr1-1_0187_misfolding  (nucleus)

9075. PAS_chr1-1_0187 Misfolding (PAS_chr1-1_0187_degradation_misfolding_n)
   PAS_chr1-1_0187_misfolding => PAS_chr1-1_0187_subunit  (nucleus)

9076. PAS_chr1-1_0291 folding into n (PAS_chr1-1_0291_folding_n)
   PAS_chr1-1_0291_peptide => PAS_chr1-1_0291_folding  (nucleus)

9077. PAS_chr1-1_0291 Misfolding (PAS_chr1-1_0291_misfold_n)
   PAS_chr1-1_0291_folding => PAS_chr1-1_0291_misfolding  (nucleus)

9078. PAS_chr1-1_0291 Misfolding (PAS_chr1-1_0291_degradation_misfolding_n)
   PAS_chr1-1_0291_misfolding => PAS_chr1-1_0291_subunit  (nucleus)

9079. PAS_chr1-1_0292 folding into n (PAS_chr1-1_0292_folding_n)
   PAS_chr1-1_0292_peptide => PAS_chr1-1_0292_folding  (nucleus)

9080. PAS_chr1-1_0292 Misfolding (PAS_chr1-1_0292_misfold_n)
   PAS_chr1-1_0292_folding => PAS_chr1-1_0292_misfolding  (nucleus)

9081. PAS_chr1-1_0292 Misfolding (PAS_chr1-1_0292_degradation_misfolding_n)
   PAS_chr1-1_0292_misfolding => PAS_chr1-1_0292_subunit  (nucleus)

9082. PAS_chr1-1_0331 folding into n (PAS_chr1-1_0331_folding_n)
   PAS_chr1-1_0331_peptide => PAS_chr1-1_0331_folding  (nucleus)

9083. PAS_chr1-1_0331 Misfolding (PAS_chr1-1_0331_misfold_n)
   PAS_chr1-1_0331_folding => PAS_chr1-1_0331_misfolding  (nucleus)

9084. PAS_chr1-1_0331 Misfolding (PAS_chr1-1_0331_degradation_misfolding_n)
   PAS_chr1-1_0331_misfolding => PAS_chr1-1_0331_subunit  (nucleus)

9085. PAS_chr1-1_0335 folding into n (PAS_chr1-1_0335_folding_n)
   PAS_chr1-1_0335_peptide => PAS_chr1-1_0335_folding  (nucleus)

9086. PAS_chr1-1_0335 Misfolding (PAS_chr1-1_0335_misfold_n)
   PAS_chr1-1_0335_folding => PAS_chr1-1_0335_misfolding  (nucleus)

9087. PAS_chr1-1_0335 Misfolding (PAS_chr1-1_0335_degradation_misfolding_n)
   PAS_chr1-1_0335_misfolding => PAS_chr1-1_0335_subunit  (nucleus)

9088. PAS_chr1-1_0349 folding into n (PAS_chr1-1_0349_folding_n)
   PAS_chr1-1_0349_peptide => PAS_chr1-1_0349_folding  (nucleus)

9089. PAS_chr1-1_0349 Misfolding (PAS_chr1-1_0349_misfold_n)
   PAS_chr1-1_0349_folding => PAS_chr1-1_0349_misfolding  (nucleus)

9090. PAS_chr1-1_0349 Misfolding (PAS_chr1-1_0349_degradation_misfolding_n)
   PAS_chr1-1_0349_misfolding => PAS_chr1-1_0349_subunit  (nucleus)

9091. PAS_chr1-1_0377 folding into n (PAS_chr1-1_0377_folding_n)
   PAS_chr1-1_0377_peptide => PAS_chr1-1_0377_folding  (nucleus)

9092. PAS_chr1-1_0377 Misfolding (PAS_chr1-1_0377_misfold_n)
   PAS_chr1-1_0377_folding => PAS_chr1-1_0377_misfolding  (nucleus)

9093. PAS_chr1-1_0377 Misfolding (PAS_chr1-1_0377_degradation_misfolding_n)
   PAS_chr1-1_0377_misfolding => PAS_chr1-1_0377_subunit  (nucleus)

9094. PAS_chr1-1_0414 folding into n (PAS_chr1-1_0414_folding_n)
   PAS_chr1-1_0414_peptide => PAS_chr1-1_0414_folding  (nucleus)

9095. PAS_chr1-1_0414 Misfolding (PAS_chr1-1_0414_misfold_n)
   PAS_chr1-1_0414_folding => PAS_chr1-1_0414_misfolding  (nucleus)

9096. PAS_chr1-1_0414 Misfolding (PAS_chr1-1_0414_degradation_misfolding_n)
   PAS_chr1-1_0414_misfolding => PAS_chr1-1_0414_subunit  (nucleus)

9097. PAS_chr1-1_0443 folding into n (PAS_chr1-1_0443_folding_n)
   PAS_chr1-1_0443_peptide => PAS_chr1-1_0443_folding  (nucleus)

9098. PAS_chr1-1_0443 Misfolding (PAS_chr1-1_0443_misfold_n)
   PAS_chr1-1_0443_folding => PAS_chr1-1_0443_misfolding  (nucleus)

9099. PAS_chr1-1_0443 Misfolding (PAS_chr1-1_0443_degradation_misfolding_n)
   PAS_chr1-1_0443_misfolding => PAS_chr1-1_0443_subunit  (nucleus)

9100. PAS_chr1-3_0056 folding into n (PAS_chr1-3_0056_folding_n)
   PAS_chr1-3_0056_peptide => PAS_chr1-3_0056_folding  (nucleus)

9101. PAS_chr1-3_0056 Misfolding (PAS_chr1-3_0056_misfold_n)
   PAS_chr1-3_0056_folding => PAS_chr1-3_0056_misfolding  (nucleus)

9102. PAS_chr1-3_0056 Misfolding (PAS_chr1-3_0056_degradation_misfolding_n)
   PAS_chr1-3_0056_misfolding => PAS_chr1-3_0056_subunit  (nucleus)

9103. PAS_chr1-3_0110 folding into n (PAS_chr1-3_0110_folding_n)
   PAS_chr1-3_0110_peptide => PAS_chr1-3_0110_folding  (nucleus)

9104. PAS_chr1-3_0110 Misfolding (PAS_chr1-3_0110_misfold_n)
   PAS_chr1-3_0110_folding => PAS_chr1-3_0110_misfolding  (nucleus)

9105. PAS_chr1-3_0110 Misfolding (PAS_chr1-3_0110_degradation_misfolding_n)
   PAS_chr1-3_0110_misfolding => PAS_chr1-3_0110_subunit  (nucleus)

9106. PAS_chr1-3_0112 folding into n (PAS_chr1-3_0112_folding_n)
   PAS_chr1-3_0112_peptide => PAS_chr1-3_0112_folding  (nucleus)

9107. PAS_chr1-3_0112 Misfolding (PAS_chr1-3_0112_misfold_n)
   PAS_chr1-3_0112_folding => PAS_chr1-3_0112_misfolding  (nucleus)

9108. PAS_chr1-3_0112 Misfolding (PAS_chr1-3_0112_degradation_misfolding_n)
   PAS_chr1-3_0112_misfolding => PAS_chr1-3_0112_subunit  (nucleus)

9109. PAS_chr1-3_0123 folding into n (PAS_chr1-3_0123_folding_n)
   PAS_chr1-3_0123_peptide => PAS_chr1-3_0123_folding  (nucleus)

9110. PAS_chr1-3_0123 Misfolding (PAS_chr1-3_0123_misfold_n)
   PAS_chr1-3_0123_folding => PAS_chr1-3_0123_misfolding  (nucleus)

9111. PAS_chr1-3_0123 Misfolding (PAS_chr1-3_0123_degradation_misfolding_n)
   PAS_chr1-3_0123_misfolding => PAS_chr1-3_0123_subunit  (nucleus)

9112. PAS_chr1-3_0188 folding into n (PAS_chr1-3_0188_folding_n)
   PAS_chr1-3_0188_peptide => PAS_chr1-3_0188_folding  (nucleus)

9113. PAS_chr1-3_0188 Misfolding (PAS_chr1-3_0188_misfold_n)
   PAS_chr1-3_0188_folding => PAS_chr1-3_0188_misfolding  (nucleus)

9114. PAS_chr1-3_0188 Misfolding (PAS_chr1-3_0188_degradation_misfolding_n)
   PAS_chr1-3_0188_misfolding => PAS_chr1-3_0188_subunit  (nucleus)

9115. PAS_chr1-3_0228 folding into n (PAS_chr1-3_0228_folding_n)
   PAS_chr1-3_0228_peptide => PAS_chr1-3_0228_folding  (nucleus)

9116. PAS_chr1-3_0228 Misfolding (PAS_chr1-3_0228_misfold_n)
   PAS_chr1-3_0228_folding => PAS_chr1-3_0228_misfolding  (nucleus)

9117. PAS_chr1-3_0228 Misfolding (PAS_chr1-3_0228_degradation_misfolding_n)
   PAS_chr1-3_0228_misfolding => PAS_chr1-3_0228_subunit  (nucleus)

9118. PAS_chr1-3_0272 folding into n (PAS_chr1-3_0272_folding_n)
   PAS_chr1-3_0272_peptide => PAS_chr1-3_0272_folding  (nucleus)

9119. PAS_chr1-3_0272 Misfolding (PAS_chr1-3_0272_misfold_n)
   PAS_chr1-3_0272_folding => PAS_chr1-3_0272_misfolding  (nucleus)

9120. PAS_chr1-3_0272 Misfolding (PAS_chr1-3_0272_degradation_misfolding_n)
   PAS_chr1-3_0272_misfolding => PAS_chr1-3_0272_subunit  (nucleus)

9121. PAS_chr1-4_0211 folding into n (PAS_chr1-4_0211_folding_n)
   PAS_chr1-4_0211_peptide => PAS_chr1-4_0211_folding  (nucleus)

9122. PAS_chr1-4_0211 Misfolding (PAS_chr1-4_0211_misfold_n)
   PAS_chr1-4_0211_folding => PAS_chr1-4_0211_misfolding  (nucleus)

9123. PAS_chr1-4_0211 Misfolding (PAS_chr1-4_0211_degradation_misfolding_n)
   PAS_chr1-4_0211_misfolding => PAS_chr1-4_0211_subunit  (nucleus)

9124. PAS_chr1-4_0276 folding into n (PAS_chr1-4_0276_folding_n)
   PAS_chr1-4_0276_peptide => PAS_chr1-4_0276_folding  (nucleus)

9125. PAS_chr1-4_0276 Misfolding (PAS_chr1-4_0276_misfold_n)
   PAS_chr1-4_0276_folding => PAS_chr1-4_0276_misfolding  (nucleus)

9126. PAS_chr1-4_0276 Misfolding (PAS_chr1-4_0276_degradation_misfolding_n)
   PAS_chr1-4_0276_misfolding => PAS_chr1-4_0276_subunit  (nucleus)

9127. PAS_chr1-4_0277 folding into n (PAS_chr1-4_0277_folding_n)
   PAS_chr1-4_0277_peptide => PAS_chr1-4_0277_folding  (nucleus)

9128. PAS_chr1-4_0277 Misfolding (PAS_chr1-4_0277_misfold_n)
   PAS_chr1-4_0277_folding => PAS_chr1-4_0277_misfolding  (nucleus)

9129. PAS_chr1-4_0277 Misfolding (PAS_chr1-4_0277_degradation_misfolding_n)
   PAS_chr1-4_0277_misfolding => PAS_chr1-4_0277_subunit  (nucleus)

9130. PAS_chr1-4_0285 folding into n (PAS_chr1-4_0285_folding_n)
   PAS_chr1-4_0285_peptide => PAS_chr1-4_0285_folding  (nucleus)

9131. PAS_chr1-4_0285 Misfolding (PAS_chr1-4_0285_misfold_n)
   PAS_chr1-4_0285_folding => PAS_chr1-4_0285_misfolding  (nucleus)

9132. PAS_chr1-4_0285 Misfolding (PAS_chr1-4_0285_degradation_misfolding_n)
   PAS_chr1-4_0285_misfolding => PAS_chr1-4_0285_subunit  (nucleus)

9133. PAS_chr1-4_0311 folding into n (PAS_chr1-4_0311_folding_n)
   PAS_chr1-4_0311_peptide => PAS_chr1-4_0311_folding  (nucleus)

9134. PAS_chr1-4_0311 Misfolding (PAS_chr1-4_0311_misfold_n)
   PAS_chr1-4_0311_folding => PAS_chr1-4_0311_misfolding  (nucleus)

9135. PAS_chr1-4_0311 Misfolding (PAS_chr1-4_0311_degradation_misfolding_n)
   PAS_chr1-4_0311_misfolding => PAS_chr1-4_0311_subunit  (nucleus)

9136. PAS_chr1-4_0319 folding into n (PAS_chr1-4_0319_folding_n)
   PAS_chr1-4_0319_peptide => PAS_chr1-4_0319_folding  (nucleus)

9137. PAS_chr1-4_0319 Misfolding (PAS_chr1-4_0319_misfold_n)
   PAS_chr1-4_0319_folding => PAS_chr1-4_0319_misfolding  (nucleus)

9138. PAS_chr1-4_0319 Misfolding (PAS_chr1-4_0319_degradation_misfolding_n)
   PAS_chr1-4_0319_misfolding => PAS_chr1-4_0319_subunit  (nucleus)

9139. PAS_chr1-4_0356 folding into n (PAS_chr1-4_0356_folding_n)
   PAS_chr1-4_0356_peptide => PAS_chr1-4_0356_folding  (nucleus)

9140. PAS_chr1-4_0356 Misfolding (PAS_chr1-4_0356_misfold_n)
   PAS_chr1-4_0356_folding => PAS_chr1-4_0356_misfolding  (nucleus)

9141. PAS_chr1-4_0356 Misfolding (PAS_chr1-4_0356_degradation_misfolding_n)
   PAS_chr1-4_0356_misfolding => PAS_chr1-4_0356_subunit  (nucleus)

9142. PAS_chr1-4_0403 folding into n (PAS_chr1-4_0403_folding_n)
   PAS_chr1-4_0403_peptide => PAS_chr1-4_0403_folding  (nucleus)

9143. PAS_chr1-4_0403 Misfolding (PAS_chr1-4_0403_misfold_n)
   PAS_chr1-4_0403_folding => PAS_chr1-4_0403_misfolding  (nucleus)

9144. PAS_chr1-4_0403 Misfolding (PAS_chr1-4_0403_degradation_misfolding_n)
   PAS_chr1-4_0403_misfolding => PAS_chr1-4_0403_subunit  (nucleus)

9145. PAS chr1-4 0490 ERAD misfold sec Kar2p complex (PAS_chr1-4_0490_misfold_ERAD_sec_Kar2p_complex)
   3 ATP + 3 H2O + PAS_chr1-4_0490 => 3 ADP + 3 Phosphate + 3 H+ + PAS_chr1-4_0490_misf  (endoplasmic reticulum)

9146. PAS_chr1-4_0490_ERAD2B
   PAS_chr1-4_0490_misf => PAS_chr1-4_0490_misf_G1  (endoplasmic reticulum)

9147. PAS_chr1-4_0490_ER no real function3 (PAS_chr1-4_0490_ERAD3B)
   PAS_chr1-4_0490_misf_G1 => PAS_chr1-4_0490_misf_G2  (endoplasmic reticulum)